1311573.5 (emmamglass/Bacterial_Pathogens_GENRE_Database): Aminobenzoate degradation
Organism: Helicobacter pylori UM032
4 reactions and 5 genes.
The model file names no subsystems; reactions are grouped by the subsystem or pathway that their identifiers have in BiGG, VMH, KEGG or MetaCyc, so a group may be only a fragment of its pathway.
Gene identifiers with a prefix, such as hpyr:K747_03805, appear to be sequence matches in KEGG and can belong to other species.

1. 4-Hydroxybenzoate Carboxy-Lyase (Phenol-Forming) (rxn00921_c), EC 4.1.1.61
   4-Hydroxybenzoate + H+ => Phenol + CO2  (cytosol)
   Genes: hpyr:K747_03805

2. Acylamide aminohydrolase (rxn03869_c), EC 3.5.1.4
   Benzamide + H2O => Benzoate + NH3  (cytosol)
   Genes: vei:Veis_0353 or hpyr:K747_10145

3. vanillin:NAD oxidoreductase (rxn03969_c), EC 1.2.1.67
   Vanillin + H2O + NAD <=> Vanillate + NADH + 2 H+  (cytosol)
   Genes: phr:C6569_00880

4. Benzoyl phosphate phosphohydrolase (rxn01034_c), EC 3.6.1.7
   Benzoyl phosphate + H2O => Phosphate + H+ + Benzoate  (cytosol)
   Genes: eca:ECA1761